# Oxidative phosphorylation - Haloferax volcanii wsp1
KEGG pathway hale00190
Organism: Haloferax volcanii wsp1 (Prokaryotes > Archaea > Methanobacteriota > Haloferax)
Genes are placed on KEGG's reference pathway by orthology. The organism may not use every step.
Class: Metabolism > Energy metabolism

## Reactions
  Succinate + Quinone => Fumarate + Hydroquinone. Quinone + Succinate <=> Hydroquinone + Fumarate (R02164, EC 1.3.5.1). Catalysed by succinate dehydrogenase flavoprotein subunit: G3A49_17725; succinate dehydrogenase iron-sulfur subunit: G3A49_17730; succinate dehydrogenase cytochrome b subunit: sdhC (G3A49_17740); succinate dehydrogenase membrane anchor subunit: G3A49_17735.
  Ubiquinone + NADH + H+ => Ubiquinol + NAD+. Ubiquinone + NADH + H+ + 4 H+ <=> Ubiquinol + NAD+ + 4 H+ (R11945, EC 7.1.1.2). Catalysed by NADH-quinone oxidoreductase subunit A: G3A49_04875; NADH-quinone oxidoreductase subunit B: G3A49_04880; NADH-quinone oxidoreductase subunit F: G3A49_07625; NADH-quinone oxidoreductase subunit H: G3A49_04890; NADH-quinone oxidoreductase subunit I: G3A49_04895; NADH-quinone oxidoreductase subunit J: G3A49_04900, G3A49_04905; NADH-quinone oxidoreductase subunit K: nuoK (G3A49_04910); NADH-quinone oxidoreductase subunit L: nuoL (G3A49_04915); NADH-quinone oxidoreductase subunit N: G3A49_04925; NADH-quinone oxidoreductase subunit C/D: G3A49_04825, G3A49_04885.

## Other genes on the map
  G3A49_11010: NAD(P)/FAD-dependent oxidoreductase [K03885; EC 1.6.5.9]
  G3A49_10270: FAD-dependent oxidoreductase [K03885; EC 1.6.5.9]
  G3A49_08295: protoheme IX farnesyltransferase [K02257; EC 2.5.1.141]
  G3A49_11325: cytochrome C oxidase subunit IV family protein [K02277; EC 7.1.1.9]
  G3A49_08910: heme-copper oxidase subunit III [K02276; EC 7.1.1.9]
  G3A49_04535: cytochrome-c oxidase [K02274; EC 7.1.1.9]
  G3A49_04695: b(o/a)3-type cytochrome-c oxidase subunit 1 [K02274; EC 7.1.1.9]
  G3A49_11330: cytochrome C oxidase subunit I [K15408; EC 7.1.1.9]
  coxB (G3A49_11335): cytochrome c oxidase subunit II [K02275; EC 7.1.1.9]
  G3A49_04690: cytochrome C oxidase subunit II [K02275; EC 7.1.1.9]
  coxB (G3A49_08300): cytochrome c oxidase subunit II [K02275; EC 7.1.1.9]
  G3A49_15395: heme A synthase [K02259; EC 1.17.99.9]
  G3A49_02395: cytochrome ubiquinol oxidase subunit I [K00425; EC 7.1.1.7]
  G3A49_02390: cytochrome d ubiquinol oxidase subunit II [K00426; EC 7.1.1.7]
  G3A49_01805: ATP synthase subunit A [K02117; EC 7.1.2.2, 7.2.2.1]
  G3A49_01810: ATP synthase subunit B [K02118]
  G3A49_01795: V-type ATP synthase subunit C [K02119]
  G3A49_01820: V-type ATP synthase subunit D [K02120]
  G3A49_05130: V-type ATP synthase subunit D [K02120]
  G3A49_01790: V-type ATP synthase subunit E [K02121]
  G3A49_01800: V-type ATP synthase subunit F [K02122]
  ahaH (G3A49_01775): ATP synthase archaeal subunit H [K02107]
  G3A49_01780: V-type ATP synthase subunit I [K02123]
  G3A49_01785: F0F1 ATP synthase subunit C [K02124]
  G3A49_03685: inorganic diphosphatase [K01507; EC 3.6.1.1]
  ppk1 (G3A49_11355): polyphosphate kinase 1 [K00937; EC 2.7.4.1]
  ppk1 (G3A49_16690): polyphosphate kinase 1 [K00937; EC 2.7.4.1]
  ppk2 (G3A49_00740): polyphosphate kinase 2 [K22468; EC 2.7.4.34]

## Modules complete in this genome
  Succinate dehydrogenase, prokaryotes (M00149)
  Cytochrome c oxidase, prokaryotes (M00155)
  V/A-type ATPase, prokaryotes (M00159)
